Glycine, serine and threonine metabolism in Capnocytophaga ochracea (strain ATCC 27872 / DSM 7271 / JCM 12966 / VPI 2845)
Subsystem of Path2Models BMID000000141193, a genome-scale metabolic model of Capnocytophaga ochracea (strain ATCC 27872 / DSM 7271 / JCM 12966 / VPI 2845). It holds 26 reactions and 29 genes.
The model assigns no subsystems; reactions are grouped by the KEGG pathway of their KEGG reaction, so a group may be only a fragment of its pathway. Arrows are two-way because the pipeline did not curate directions.

reaction | equation | compartment | EC | gene rule | PMID
L-serine hydro-lyase (adding homocysteine; L-cystathionine-forming) | H2O + L-cystathionine dizwitterion ⇌ homocysteine zwitterion + L-serine | intracellular | 4.2.1.22 | COCH_RS09200 or MetaCyc_GH5D_1871_MONOMER | -
Trimethylaminoacetate:L-homosysteine S-methyltransferase | homocysteine zwitterion + betaine ⇌ N,N-dimethylglycine zwitterion + L-methionine zwitterion | intracellular | 2.1.1.5 | metE | -
5,10-Methylenetetrahydrofolate:glycine hydroxymethyltransferase | (6R)-5,10-methylenetetrahydrofolate + H2O + glycine ⇌ L-serine + (6S)-5,6,7,8-tetrahydrofolate | intracellular | 2.1.2.1 | glyA or MetaCyc_GH5D_1664_MONOMER | -
L-serine ammonia-lyase | NH4(+) + pyruvate ⇌ L-serine | intracellular | 4.2.1.13, 4.3.1.15, 4.3.1.17, 4.3.1.19 | COCH_RS10670 or ilvA or MetaCyc_GH5D_2172_MONOMER | -
CDP-diacylglycerol:L-serine 3-phosphatidyltransferase | H(+) + CMP + 3-sn-phosphatidyl-L-serine ⇌ a CDP-diacylglycerol + L-serine | intracellular | 2.7.8.8 | COCH_RS10635 or MetaCyc_GH5D_2165_MONOMER | -
L-serine hydro-lyase (adding hydrogen sulfide, L-cysteine-forming) | H2O + L-cysteine zwitterion ⇌ H(+) + L-serine + hydrogen sulfide | intracellular | 4.2.1.22, 4.4.1.1 | COCH_RS09200 | -
L-Serine:glyoxylate aminotransferase | L-serine + glyoxylate ⇌ glycine + 3-hydroxypyruvate | intracellular | 2.6.1.45 | glyA | -
L-Allothreonine acetaldehyde-lyase | glycine + acetaldehyde ⇌ L-allothreonine zwitterion | intracellular | 4.1.2.48, 4.1.2.49, 4.1.2.5 | COCH_RS00525 | -
L-threonine acetaldehyde-lyase (glycine-forming) | glycine + acetaldehyde ⇌ L-threonine zwitterion | intracellular | 4.1.2.48, 4.1.2.5 | COCH_RS00525 or MetaCyc_GH5D_105_MONOMER | -
L-threonine ammonia-lyase (2-oxobutanoate-forming) | NH4(+) + 2-oxobutanoate ⇌ L-threonine zwitterion | intracellular | 4.3.1.19 | ilvA or MetaCyc_GH5D_964_MONOMER | -
L-threonine:NAD+ oxidoreductase | 2 H(+) + NADH(2-) + L-2-amino-3-oxobutanoate ⇌ L-threonine zwitterion + NAD(+) | intracellular | 1.1.1.103 | - | -
3-Phospho-D-glycerate:NAD+ 2-oxidoreductase | H(+) + NADH(2-) + 3-phospho-hydroxypyruvate ⇌ 3-phospho-D-glycerate + NAD(+) | intracellular | 1.1.1.95 | COCH_RS08365 or COCH_RS08775 | -
2-Phospho-D-glycerate 2,3-phosphomutase | 3-phospho-D-glycerate ⇌ 2-phospho-D-glycerate | intracellular | 5.4.2.1, 5.4.2.4 | gpmA or MetaCyc_GH5D_2174_MONOMER | -
D-Glycerate:NAD+ 2-oxidoreductase | H(+) + NADH(2-) + 3-hydroxypyruvate ⇌ D-glycerate + NAD(+) | intracellular | 1.1.1.26, 1.1.1.29, 1.1.1.79, 1.1.1.81 | COCH_RS09910 | -
D-Glycerate:NADP+ 2-oxidoreductase | H(+) + 3-hydroxypyruvate + NADPH ⇌ D-glycerate + NADP(+) | intracellular | 1.1.1.79, 1.1.1.81, 1.1.1.92 | COCH_RS09910 | -
L-Aspartate-4-semialdehyde:NADP+ oxidoreductase (phosphorylating) | H(+) + 4-phosphonato-L-aspartic acid(2-) + NADPH ⇌ L-aspartate 4-semialdehyde + NADP(+) + phosphate | intracellular | 1.2.1.11 | COCH_RS09365 or MetaCyc_GH5D_1912_MONOMER | -
L-Homoserine:NAD+ oxidoreductase | H(+) + NADH(2-) + L-aspartate 4-semialdehyde ⇌ L-homoserine zwitterion + NAD(+) | intracellular | 1.1.1.3 | thrA | -
L-homoserine:NADP+ oxidoreductase | H(+) + L-aspartate 4-semialdehyde + NADPH ⇌ L-homoserine zwitterion + NADP(+) | intracellular | 1.1.1.3 | thrA or MetaCyc_GH5D_418_MONOMER | -
dihydrolipoylprotein:NAD+ oxidoreductase | H(+) + NADH(2-) + lipoylprotein ⇌ dihydrolipoylprotein + NAD(+) | intracellular | 1.8.1.4 | lpdA or lpdA | -
S-aminomethyldihydrolipoylprotein:(6S)-tetrahydrofolate aminomethyltransferase (ammonia-forming) | NH4(+) + dihydrolipoylprotein + (6R)-5,10-methylenetetrahydrofolate ⇌ (6S)-5,6,7,8-tetrahydrofolate + S(8)-aminomethyldihydrolipoylprotein | intracellular | 2.1.2.10 | glyA | -
Acetyl-CoA:glycine C-acetyltransferase | H(+) + CoA + L-2-amino-3-oxobutanoate ⇌ acetyl-CoA(4-) + glycine | intracellular | 2.3.1.29, 2.3.1.37 | COCH_RS09205 or MetaCyc_GH5D_1879_MONOMER | -
O-phospho-L-serine phosphohydrolase | H2O + O-phospho-L-serine ⇌ L-serine + phosphate | intracellular | 3.1.3.2, 3.1.3.26, 3.1.3.3, 3.1.3.8 | - | -
ATP:L-aspartate 4-phosphotransferase | ATP + L-aspartate(1-) ⇌ 4-phosphonato-L-aspartic acid(2-) + ADP | intracellular | 2.7.2.4 | COCH_RS01430 or thrA or MetaCyc_GH5D_290_MONOMER | -
3-Phosphoserine:2-oxoglutarate aminotransferase | 2-oxoglutarate + O-phospho-L-serine ⇌ 3-phospho-hydroxypyruvate + L-glutamate | intracellular | 2.6.1.52 | serC or MetaCyc_GH5D_2022_MONOMER | -
L-cystathionine cysteine-lyase (deaminating; 2-oxobutanoate-forming) | H2O + L-cystathionine dizwitterion ⇌ NH4(+) + 2-oxobutanoate + L-cysteine zwitterion | intracellular | 4.4.1.1 | MetaCyc_GH5D_1871_MONOMER | -
aminoacetone:oxygen oxidoreductase(deaminating) | NH4(+) + hydrogen peroxide + methylglyoxal ⇌ ammonioacetone + H2O + dioxygen | intracellular | 1.4.3.21, 1.4.3.4 | - | -